Cardiolipin Biosynthesis CL(i-14:0/i-13:0/i-21:0/i-20:0) (SMP0062252, PW063204)

Organism: Homo sapiens
Category: Disease

Description:
Cardiolipin (CL) is an important component of the inner mitochondrial membrane where it constitutes about 20% of the total lipid composition. It is essential for the optimal function of numerous enzymes that are involved in mitochondrial energy metabolism. (Wikipedia) Cardiolipin biosynthesis occurs mainly in the mitochondria, but there also exists an alternative synthesis route for CDP-diacylglycerol that takes place in the endoplasmic reticulum. This second route may supplement this pathway. All membrane-localized enzymes are coloured dark green in the image. First, dihydroxyacetone phosphate (or glycerone phosphate) from glycolysis is used by the cytosolic enzyme glycerol-3-phosphate dehydrogenase [NAD(+)] to synthesize sn-glycerol 3-phosphate. Second, the mitochondrial outer membrane enzyme glycerol-3-phosphate acyltransferase esterifies an acyl-group to the sn-1 position of sn-glycerol 3-phosphate to form 1-acyl-sn-glycerol 3-phosphate (lysophosphatidic acid or LPA). Third, the enzyme 1-acyl-sn-glycerol-3-phosphate acyltransferase converts LPA into phosphatidic acid (PA or 1,2-diacyl-sn-glycerol 3-phosphate) by esterifying an acyl-group to the sn-2 position of the glycerol backbone. PA is then transferred to the inner mitochondrial membrane to continue cardiolipin synthesis. Fourth, magnesium-dependent phosphatidate cytidylyltransferase catalyzes the conversion of PA into CDP-diacylglycerol. Fifth, CDP-diacylglycerol--glycerol-3-phosphate 3-phosphatidyltransferase synthesizes phosphatidylglycerophosphate (PGP). Sixth, phosphatidylglycerophosphatase and protein-tyrosine phosphatase dephosphorylates PGP to form phosphatidylglycerol (PG). Last, cardiolipin synthase catalyzes the synthesis of cardiolipin by transferring a phosphatidyl group from a second CDP-diacylglycerol to PG. It requires a divalent metal cation cofactor. Newly synthesized cardiolipins undergo remodeling, a process carried out by the enzyme tafazzin. A mutated tafazzin gene disrupts this post-synthetic remodeling and causes Barth syndrome (BTHS), an X-linked human disease (PMID: 16973164). BTHS patients seem to lack acyl specificity and consequently, many potential cardiolipin species can exist (PMID: 16226238).

Reactions:
1. NADH + Dihydroxyacetone phosphate + Hydrogen Ion => NAD + Glycerol 3-phosphate; enzyme: Glycerol-3-phosphate dehydrogenase [NAD(+)], cytoplasmic (GPD1)
2. Isotetradecanoyl-CoA + Glycerol 3-phosphate => Coenzyme A + LPA(i-14:0/0:0); enzyme: Glycerol-3-phosphate acyltransferase 1, mitochondrial (GPAM)
3. LPA(i-14:0/0:0) + Isotridecanoyl-CoA => PA(i-14:0/i-13:0) + Coenzyme A; enzyme: 1-acyl-sn-glycerol-3-phosphate acyltransferase epsilon (AGPAT5)
4. PA(i-14:0/i-13:0) + Cytidine triphosphate => CDP-DG(i-14:0/i-13:0) + Pyrophosphate; enzyme: Phosphatidate cytidylyltransferase 2 (CDS2); EC 2.7.7.41
5. CDP-DG(i-14:0/i-13:0) + Glycerol 3-phosphate => Cytidine monophosphate + PGP(i-14:0/i-13:0); enzyme: CDP-diacylglycerol--glycerol-3-phosphate 3-phosphatidyltransferase, mitochondrial (PGS1); EC 2.7.8.5
6. Water + PGP(i-14:0/i-13:0) => PG(i-14:0/i-13:0) + Phosphate; enzyme: Phosphatidylglycerophosphatase and protein-tyrosine phosphatase 1 (PTPMT1)
7. CDP-DG(i-21:0/i-20:0) + PG(i-14:0/i-13:0) => Cytidine monophosphate + CL(i-14:0/i-13:0/i-21:0/i-20:0); enzyme: Cardiolipin synthase (CRLS1)

Linked pathways:
Glycolysis via Dihydroxyacetone phosphate

Proteins:
Phosphatidate cytidylyltransferase 2 (CDS2, O95674); Cardiolipin synthase (CRLS1, Q9UJA2); CDP-diacylglycerol--glycerol-3-phosphate 3-phosphatidyltransferase, mitochondrial (PGS1, Q32NB8); Glycerol-3-phosphate acyltransferase 1, mitochondrial (GPAM, Q9HCL2); Glycerol-3-phosphate dehydrogenase [NAD(+)], cytoplasmic (GPD1, P21695); Phosphatidylglycerophosphatase and protein-tyrosine phosphatase 1 (PTPMT1, Q8WUK0); 1-acyl-sn-glycerol-3-phosphate acyltransferase epsilon (AGPAT5, Q9NUQ2)

Metabolites:
CDP-DG(i-14:0/i-13:0); CDP-DG(i-21:0/i-20:0); CL(i-14:0/i-13:0/i-21:0/i-20:0); Coenzyme A; Cytidine monophosphate; Cytidine triphosphate; Dihydroxyacetone phosphate; Glycerol 3-phosphate; Hydrogen Ion; Isotetradecanoyl-CoA; Isotridecanoyl-CoA; LPA(i-14:0/0:0); NAD; NADH; PA(i-14:0/i-13:0); PG(i-14:0/i-13:0); PGP(i-14:0/i-13:0); Phosphate; Pyrophosphate; Water

References:
PMID 16678169, PMID 21173190, PMID 22409430, PMID 18238778, PMID 16460752, PMID 24549054, PMID 7772607, PMID 14702039, PMID 17974005